Ubiquinone and other terpenoid-quinone biosynthesis in Enterococcus hirae (strain ATCC 9790 / DSM 20160 / JCM 8729 / LMG 6399 / NBRC 3181 / NCIMB 6459 / NCDO 1258)
Subsystem of Path2Models BMID000000142748, a genome-scale metabolic model of Enterococcus hirae (strain ATCC 9790 / DSM 20160 / JCM 8729 / LMG 6399 / NBRC 3181 / NCIMB 6459 / NCDO 1258). It holds 6 reactions and 7 genes.
The model assigns no subsystems; reactions are grouped by the KEGG pathway of their KEGG reaction, so a group may be only a fragment of its pathway. Arrows are two-way because the pipeline did not curate directions.

reaction | equation | compartment | EC | gene rule | PMID
4-(2-carboxyphenyl)-4-oxobutanoyl-CoA dehydratase (cyclizing) | H2O + 1,4-dihydroxy-2-naphthoyl-CoA(4-) <-> H(+) + 4-(2'-carboxyphenyl)-4-oxobutyryl-CoA | intracellular | 4.1.3.36 | EHR_11545 | -
O-Succinylbenzoate:CoA ligase (AMP-forming) | diphosphate(3-) + AMP + 4-(2'-carboxyphenyl)-4-oxobutyryl-CoA <-> CoA + 2-succinatobenzoate + ATP | intracellular | 6.2.1.26 | EHR_11550 | -
(1R,6R)-6-hydroxy-2-succinylcyclohexa-2,4-diene-1-carboxylate hydrolyase (2-succinylbenzoate-forming) | 2-succinatobenzoate + H2O <-> (1R,6R)-2-(3-carboxylatopropanoyl)-6-hydroxycyclohexa-2,4-diene-1-carboxylate | intracellular | 4.2.1.113 | EHR_11575 | -
2-succinyl-6-hydroxy-2,4-cyclohexadiene-1-carboxylate synthase | (1R,6R)-2-(3-carboxylatopropanoyl)-6-hydroxycyclohexa-2,4-diene-1-carboxylate + pyruvate <-> 2-succinyl-5-enolpyruvyl-6-hydroxy-3-cyclohexene-1-carboxylate | intracellular | 4.2.99.20 | EHR_11565 or EHR_11570 | -
2-succinyl-5-enolpyruvyl-6-hydroxy-3-cyclohexene-1-carboxylate synthase | H(+) + 2-oxoglutarate + isochorismate(2-) <-> CO(2) + 2-succinyl-5-enolpyruvyl-6-hydroxy-3-cyclohexene-1-carboxylate | intracellular | 2.2.1.9 | EHR_11560 | -
chorismate hydroxymutase | chorismate(2-) <-> isochorismate(2-) | intracellular | 5.4.4.2, 5.4.99.6 | EHR_11555 | -